Folate biosynthesis in Lactobacillus acidophilus (strain ATCC 700396 / NCK56 / N2 / NCFM)
Subsystem of Path2Models BMID000000141178, a genome-scale metabolic model of Lactobacillus acidophilus (strain ATCC 700396 / NCK56 / N2 / NCFM). It holds 12 reactions and 4 genes.
The model assigns no subsystems; reactions are grouped by the KEGG pathway of their KEGG reaction, so a group may be only a fragment of its pathway. Arrows are two-way because the pipeline did not curate directions.

- H(+) + NADH(2-) + folate <=> dihydrofolate(2-) + NAD(+) in the intracellular. dihydrofolate:NAD+ oxidoreductase (EC 1.5.1.3), encoded by LBA0902.
- H(+) + NADH(2-) + dihydrofolate(2-) <=> (6S)-5,6,7,8-tetrahydrofolate + NAD(+) in the intracellular. 5,6,7,8-tetrahydrofolate:NAD+ oxidoreductase (EC 1.5.1.3), encoded by LBA0902.
- 2 H(+) + 2 NADH(2-) + folate <=> (6S)-5,6,7,8-tetrahydrofolate + 2 NAD(+) in the intracellular. 5,6,7,8-tetrahydrofolate:NAD+ oxidoreductase (EC 1.5.1.3), encoded by LBA0902.
- H(+) + dihydrofolate(2-) + NADPH <=> NADP(+) + (6S)-5,6,7,8-tetrahydrofolate in the intracellular. 5,6,7,8-tetrahydrofolate:NADP+ oxidoreductase (EC 1.5.1.3), encoded by LBA0902.
- H(+) + NADPH + folate <=> dihydrofolate(2-) + NADP(+) in the intracellular. dihydrofolate:NADP+ oxidoreductase (EC 1.5.1.3), encoded by LBA0902.
- H(+) + dihydrofolate(2-) + ADP + phosphate <=> ATP + L-glutamate + 7,8-dihydropteroate in the intracellular. 7,8-dihydropteroate:L-glutamate ligase (ADP-forming) (EC 6.3.2.12, 6.3.2.17), encoded by LBA0795.
- Tetrahydrofolyl-[Glu](n) + ATP + L-glutamate <=> Tetrahydrofolyl-[Glu](n) + ADP + phosphate in the intracellular. Tetrahydrofolyl-[Glu](n):L-glutamate gamma-ligase (ADP-forming) (EC 6.3.2.17), encoded by LBA0795.
- ATP + (6S)-5,6,7,8-tetrahydrofolate + L-glutamate <=> a tetrahydrofolate-glutamate + ADP + phosphate in the intracellular. Tetrahydrofolate:L-glutamate gamma-ligase (ADP-forming) (EC 6.3.2.17), encoded by LBA0795.
- chorismate(2-) + L-glutamine zwitterion <=> 4-amino-4-deoxychorismate(1-) + L-glutamate in the intracellular. chorismate:L-glutamine aminotransferase (EC 2.6.1.85), encoded by MetaCyc_GJO8_1717_MONOMER.
- H(+) + pyruvate + 4-aminobenzoate <=> 4-amino-4-deoxychorismate(1-) in the intracellular. 4-amino-4-deoxychorismate pyruvate-lyase (EC 4.1.3.38), no gene assigned.
- 2 H(+) + 2 NADPH + folate <=> 2 NADP(+) + (6S)-5,6,7,8-tetrahydrofolate in the intracellular. 5,6,7,8-tetrahydrofolate:NADP+ oxidoreductase (EC 1.5.1.3), encoded by LBA0902.
- H(+) + triphosphate(4-) + 6-pyruvoyl-5,6,7,8-tetrahydropterin <=> H(+) + 7,8-dihydroneopterin 3'-triphosphate(4-) in the intracellular. 2-amino-4-hydroxy-6-(erythro-1,2,3-trihydroxypropyl) dihydropteridine triphosphate lyase (EC 4.2.3.12), encoded by MetaCyc_GJO8_269_MONOMER.

Genes: LBA0902, LBA0795, MetaCyc_GJO8_269_MONOMER, MetaCyc_GJO8_1717_MONOMER